L-phenylalanine degradation VI (Stickland reaction) in an organism or community that the file does not name
Subsystem of MAG4 (Sahak212/metabolic_models), a genome-scale metabolic model of an organism or community that the file does not name. It holds 6 reactions and 5 genes.

1. L-Tryptophan:2-oxoglutarate aminotransferase (rxn00483_c0), EC 2.6.1.1, 2.6.1.57, 2.6.1.27
   2-Oxoglutarate + L-Tryptophan <-> L-Glutamate + Indolepyruvate  (cytosol)
   Genes: contig_4_66161_64986 or contig_4_1493934_1492810
   KEGG R00684; MetaNetX MNXR104947

2. L-Phenylalanine:2-oxoglutarate aminotransferase (rxn00493_c0), EC 2.6.1.1, 2.6.1.57, 2.6.1.27
   2-Oxoglutarate + L-Phenylalanine <-> L-Glutamate + Phenylpyruvate  (cytosol)
   Genes: contig_2_629417_630523 or contig_4_66161_64986 or contig_4_67577_66426 or contig_4_1493934_1492810
   MetaNetX MNXR102631

3. 5-Hydroxy-L-tryptophan:2-oxoglutarate aminotransferase (rxn01947_c0), EC 2.6.1.1, 2.6.1.57, 2.6.1.27
   2-Oxoglutarate + 5-Hydroxy-L-tryptophan <-> L-Glutamate + 5-Hydroxyindolepyruvate  (cytosol)
   Genes: contig_4_66161_64986 or contig_4_1493934_1492810
   MetaNetX MNXR107675

4. 3-(aryl)acrylate reductase (rxn40746_c0), EC 1.3.8.15
   (E)-Cinnamate + ETF-Reduced -> H+ + ETF-Oxidized + Phenylpropanoate  (cytosol)
   Genes: contig_3_330434_331558

5. 3-(aryl)acrylate reductase (rxn45361_c0), EC 1.3.8.15
   ETF-Reduced + (2E)-3-(1H-indol-3-yl)prop-2-enoate -> H+ + ETF-Oxidized + 3-(1H-indol-3-yl)propanoate  (cytosol)
   Genes: contig_3_330434_331558

6. 3-(aryl)acrylate reductase (rxn46031_c0), EC 1.3.8.15
   4-Coumarate + ETF-Reduced -> H+ + ETF-Oxidized + Phloretate  (cytosol)
   Genes: contig_3_330434_331558